One subsystem of Escherichia_coli_K12_SEED_model (yw595/SEED), a genome-scale metabolic model of Escherichia coli K-12: 3 reactions and 3 genes.
The model file names no subsystems; reactions are grouped by the subsystem or pathway that their identifiers have in BiGG, VMH, KEGG or MetaCyc, so a group may be only a fragment of its pathway.

1. ATP:acetate phosphotransferase, EC 2.7.2.15
   ATP + Acetate + H+ <=> ADP + Acetylphosphate  (cytosol)
   Genes: b3115orb2296orb1849

2. Acetyl-CoA:orthophosphate acetyltransferase, EC 2.3.1.8
   Phosphate + Acetyl-CoA + H+ <=> CoA + Acetylphosphate  (cytosol)
   Genes: b2458orb2297

3. Taurine, 2-oxoglutarate:O2 oxidoreductase (sulfite-forming), EC 1.14.11.17
   O2 + 2-Oxoglutarate + Taurine => CO2 + Succinate + Sulfite + Aminoacetaldehyde  (cytosol)
   Genes: tauD

Genes: b3115orb2296orb1849, b2458orb2297, tauD

Subsystem: Taurine and hypotaurine metabolism